One subsystem of filtered-Reactions.tbl (DriesClose/Validation-PaRMMoSaHN), a genome-scale metabolic model of an organism or community that the file does not name: 28 reactions and 4 genes.

1. Butyryl-[acyl-carrier protein]:malonyl-CoA C-acyltransferase(decarboxylating, oxoacyl- and enoyl-reducing), EC 1.3.1.9
   H+ + NADH + But-2-enoyl-[acyl-carrier protein] => NAD + Butyryl-ACP  (cytosol)
   Genes: NOEMGP_14425 or NOEMGP_14430

2. butyryl-[acyl-carrier protein]:malonyl-[acyl-carrier-protein] C-acyltransferase (decarboxylating), EC 2.3.1.179, 2.3.1.41
   H+ + Butyryl-ACP + Malonyl-acyl-carrierprotein- => CO2 + 3-Oxohexanoyl-[acp] + ACP  (cytosol)
   Genes: NOEMGP_14415 or NOEMGP_14430 or NOEMGP_14440

3. (3R)-3-Hydroxyhexanoyl-[acyl-carrier-protein]:NADP+ oxidoreductase, EC 2.3.1.86
   NADP + D-3-Hydroxyhexanoyl-[acp] <=> H+ + NADPH + 3-Oxohexanoyl-[acp]  (cytosol)
   Genes: NOEMGP_14430

4. acetyl-CoA:[acyl-carrier-protein] S-acetyltransferase, EC 2.3.1.180
   Acetyl-CoA + ACP <=> CoA + Acetyl-ACP  (cytosol)
   Genes: NOEMGP_14415 or NOEMGP_14430

5. Acyl-[acyl-carrier-protein]:malonyl-[acyl-carrier-protein] C-acyltransferase (decarboxylating), EC 2.3.1.179, 2.3.1.41
   H+ + Malonyl-acyl-carrierprotein- + Acetyl-ACP => CO2 + Acetoacetyl-ACP + ACP  (cytosol)
   Genes: NOEMGP_14415 or NOEMGP_14430 or NOEMGP_14440

6. (3R)-3-Hydroxybutanoyl-[acyl-carrier protein]:NADP+ oxidoreductase, EC 2.3.1.86
   NADP + (R)-3-Hydroxybutanoyl-[acyl-carrier protein] <=> H+ + NADPH + Acetoacetyl-ACP  (cytosol)
   Genes: NOEMGP_14430

7. Malonyl-CoA:[acyl-carrier-protein] S-malonyltransferase, EC 2.3.1.39
   Malonyl-CoA + ACP => CoA + Malonyl-acyl-carrierprotein-  (cytosol)
   Genes: NOEMGP_14430

8. Octanoyl-[acyl-carrier protein]:malonyl-[acyl-carrier-protein] C-acyltransferase (decarboxylating), EC 2.3.1.179, 2.3.1.41
   H+ + Octanoyl-ACP + Malonyl-acyl-carrierprotein- => CO2 + 3-oxodecanoyl-acp + ACP  (cytosol)
   Genes: NOEMGP_14415 or NOEMGP_14430 or NOEMGP_14440

9. (3R)-3-Hydroxydecanoyl-[acyl-carrier-protein]:NADP+ oxidoreductase, EC 2.3.1.86
   H+ + NADPH + 3-oxodecanoyl-acp => NADP + (R)-3-Hydroxydecanoyl-[acyl-carrier protein]  (cytosol)
   Genes: NOEMGP_14430

10. (3R)-3-Hydroxybutanoyl-[acyl-carrier-protein] hydro-lyase, EC 2.3.1.86
   (R)-3-Hydroxydecanoyl-[acyl-carrier protein] <=> H2O + (2E)-Decenoyl-[acp]  (cytosol)
   Genes: NOEMGP_14430

11. Decanoyl-[acyl-carrier protein]:malonyl-CoA C-acyltransferase(decarboxylating, oxoacyl- and enoyl-reducing), EC 1.3.1.9
   H+ + NADH + (2E)-Decenoyl-[acp] => NAD + Decanoyl-ACP  (cytosol)
   Genes: NOEMGP_14425 or NOEMGP_14430

12. Decanoyl-[acyl-carrier protein]:malonyl-[acyl-carrier-protein] C-acyltransferase (decarboxylating), EC 2.3.1.179, 2.3.1.41
   H+ + Decanoyl-ACP + Malonyl-acyl-carrierprotein- => CO2 + 3-oxododecanoyl-acp + ACP  (cytosol)
   Genes: NOEMGP_14415 or NOEMGP_14430 or NOEMGP_14440

13. (3R)-3-Hydroxydodecanoyl-[acyl-carrier-protein]:NADP+ oxidoreductase, EC 2.3.1.86
   NADP + D-3-Hydroxydodecanoyl-[acp] <=> H+ + NADPH + 3-oxododecanoyl-acp  (cytosol)
   Genes: NOEMGP_14430

14. Tetradecanoyl-[acyl-carrier protein]:malonyl-[acyl-carrier-protein] C-acyltransferase (decarboxylating), EC 2.3.1.179, 2.3.1.41
   H+ + Myristoyl-ACP + Malonyl-acyl-carrierprotein- => CO2 + 3-oxohexadecanoyl-acp + ACP  (cytosol)
   Genes: NOEMGP_14415 or NOEMGP_14430 or NOEMGP_14440

15. (3R)-3-Hydroxypalmitoyl-[acyl-carrier-protein]:NADP+ oxidoreductase, EC 2.3.1.86
   NADP + R-3-hydroxypalmitoyl-acyl-carrierprotein- <=> H+ + NADPH + 3-oxohexadecanoyl-acp  (cytosol)
   Genes: NOEMGP_14430

16. dodecanoyl-[acyl-carrier-protein]:malonyl-[acyl-carrier-protein] C-acyltransferase (decarboxylating), EC 2.3.1.179, 2.3.1.41
   H+ + Dodecanoyl-ACP + Malonyl-acyl-carrierprotein- => CO2 + 3-oxotetradecanoyl-acp + ACP  (cytosol)
   Genes: NOEMGP_14415 or NOEMGP_14430 or NOEMGP_14440

17. (3R)-3-Hydroxytetradecanoyl-[acyl-carrier-protein]:NADP+ oxidoreductase, EC 2.3.1.86
   NADP + HMA <=> H+ + NADPH + 3-oxotetradecanoyl-acp  (cytosol)
   Genes: NOEMGP_14430

18. hexanoyl-[acyl-carrier protein]:malonyl-[acyl-carrier-protein] C-acyltransferase (decarboxylating), EC 2.3.1.179, 2.3.1.41
   H+ + Hexanoyl-ACP + Malonyl-acyl-carrierprotein- => CO2 + 3-oxooctanoyl-acp + ACP  (cytosol)
   Genes: NOEMGP_14415 or NOEMGP_14430 or NOEMGP_14440

19. (3R)-3-Hydroxyoctanoyl-[acyl-carrier-protein]:NADP+ oxidoreductase, EC 2.3.1.86
   NADP + (R)-3-Hydroxyoctanoyl-[acyl-carrier protein] <=> H+ + NADPH + 3-oxooctanoyl-acp  (cytosol)
   Genes: NOEMGP_14430

20. Dodecanoyl-[acyl-carrier protein]:malonyl-CoA C-acyltransferase(decarboxylating, oxoacyl- and enoyl-reducing), EC 1.3.1.9
   H+ + NADH + (2E)-Dodecenoyl-[acp] => NAD + Dodecanoyl-ACP  (cytosol)
   Genes: NOEMGP_14425 or NOEMGP_14430

21. (3R)-3-Hydroxybutanoyl-[acyl-carrier-protein] hydro-lyase, EC 2.3.1.86
   D-3-Hydroxyhexanoyl-[acp] <=> H2O + (2E)-Hexenoyl-[acp]  (cytosol)
   Genes: NOEMGP_14430

22. Hexanoyl-[acyl-carrier protein]:malonyl-CoA C-acyltransferase(decarboxylating, oxoacyl- and enoyl-reducing), EC 1.3.1.9
   H+ + NADH + (2E)-Hexenoyl-[acp] => NAD + Hexanoyl-ACP  (cytosol)
   Genes: NOEMGP_14425 or NOEMGP_14430

23. (3R)-3-Hydroxypalmitoyl-[acyl-carrier-protein] hydro-lyase, EC 2.3.1.86
   R-3-hydroxypalmitoyl-acyl-carrierprotein- <=> H2O + (2E)-Hexadecenoyl-[acp]  (cytosol)
   Genes: NOEMGP_14430

24. Hexadecanoyl-[acyl-carrier protein]:malonyl-CoA C-acyltransferase(decarboxylating, oxoacyl- and enoyl-reducing), EC 1.3.1.9
   H+ + NADH + (2E)-Hexadecenoyl-[acp] => NAD + hexadecanoyl-acp  (cytosol)
   Genes: NOEMGP_14425 or NOEMGP_14430

25. (3R)-3-Hydroxybutanoyl-[acyl-carrier-protein] hydro-lyase, EC 2.3.1.86
   (R)-3-Hydroxyoctanoyl-[acyl-carrier protein] => H2O + (2E)-Octenoyl-[acp]  (cytosol)
   Genes: NOEMGP_14430

26. Octanoyl-[acyl-carrier protein]:malonyl-CoA C-acyltransferase(decarboxylating, oxoacyl- and enoyl-reducing), EC 1.3.1.9
   H+ + NADH + (2E)-Octenoyl-[acp] => NAD + Octanoyl-ACP  (cytosol)
   Genes: NOEMGP_14425 or NOEMGP_14430

27. (3R)-3-Hydroxypalmitoyl-[acyl-carrier-protein] hydro-lyase, EC 2.3.1.86
   HMA <=> H2O + (2E)-Tetradecenoyl-[acp]  (cytosol)
   Genes: NOEMGP_14430

28. Tetradecanoyl-[acyl-carrier protein]:malonyl-CoA C-acyltransferase(decarboxylating, oxoacyl- and enoyl-reducing), EC 1.3.1.9
   H+ + NADH + (2E)-Tetradecenoyl-[acp] => NAD + Myristoyl-ACP  (cytosol)
   Genes: NOEMGP_14425 or NOEMGP_14430

Genes: NOEMGP_14425, NOEMGP_14430, NOEMGP_14415, NOEMGP_14440

Subsystem: stearate biosynthesis III (fungi)